Lactobacillus delbrueckii subsp. bulgaricus strain DSM 20080 (Tjmoutinho/Lactobacillus): Atrazine degradation
Organism: Lactobacillus delbrueckii subsp. bulgaricus
4 reactions and 3 genes.
The model file names no subsystems; reactions are grouped by the subsystem or pathway that their identifiers have in BiGG, VMH, KEGG or MetaCyc, so a group may be only a fragment of its pathway.

1. rxn04779 (rxn04779_c), EC 3.5.4.-
   H2O + H+ + Cyromazine <-> NH3 + N-Cyclopropylammeline  (cytosol)
   Genes: 1585_._24_._peg_._311

2. rxn04780 (rxn04780_c), EC 3.5.4.-
   H2O + H+ + N-Cyclopropylammeline <-> NH3 + N-Cyclopropylammelide  (cytosol)
   Genes: 1585_._24_._peg_._311

3. rxn04781 (rxn04781_c), EC 3.5.4.-
   H2O + H+ + N-Cyclopropylammelide <-> Cyanuric acid + Cyclopropylamine  (cytosol)
   Genes: 1585_._24_._peg_._311

4. biuret amidohydrolase (rxn03849_c), EC 3.5.1.84
   H2O + Biuret <-> NH3 + Allophanate  (cytosol)
   Genes: 1585_._24_._peg_._726 or 1585_._24_._peg_._99

Genes: 1585_._24_._peg_._311, 1585_._24_._peg_._726, 1585_._24_._peg_._99